One subsystem of GCA_000026225.1 (dienerlab/2026_strain_course), a genome-scale metabolic model of an organism or community that the file does not name: 4 reactions and 2 genes.

- Isopentenyldiphosphate <-> DMAPP in the cytosol. Isopentenyl-diphosphate delta3-delta2-isomerase (EC 5.3.3.2), encoded by CU928158_2_2685. KEGG R01123; MetaNetX MNXR100796.
- Isopentenyldiphosphate + DMAPP <-> PPi + H+ + Geranyldiphosphate in the cytosol. Dimethylallyl-diphosphate:isopentenyl-diphosphate (EC 2.5.1.1), encoded by CU928158_2_2473. KEGG R01658; MetaNetX MNXR97512.
- Isopentenyldiphosphate + Geranyldiphosphate -> PPi + H+ + Farnesyldiphosphate in the cytosol. Geranyl-diphosphate:isopentenyl-diphosphate geranyltrans-transferase (EC 2.5.1.10), encoded by CU928158_2_2473. KEGG R02003; MetaNetX MNXR99634.
- Isopentenyl phosphate <-> DMAP in the cytosol. Isopentenyl phosphate isomerase (EC 5.3.3.2), encoded by CU928158_2_2685.

Subsystem: bisabolene biosynthesis (engineered)